Lactobacillus plantarum strain Nizo2806 (Tjmoutinho/Lactobacillus): Valine, leucine and isoleucine degradation
Organism: Lactiplantibacillus plantarum
3 reactions and 1 gene.
The model file names no subsystems; reactions are grouped by the subsystem or pathway that their identifiers have in BiGG, VMH, KEGG or MetaCyc, so a group may be only a fragment of its pathway.

reaction | equation | compartment | EC | gene rule | PMID
L-Isoleucine:2-oxoglutarate aminotransferase | 2-Oxoglutarate + L-Isoleucine <-> L-Glutamate + 3MOP | cytosol | 2.6.1.42 | 1590_._218_._peg_._2504 | -
L-Valine:2-oxoglutarate aminotransferase | 2-Oxoglutarate + L-Valine <-> L-Glutamate + 3-Methyl-2-oxobutanoate | cytosol | 2.6.1.42, 2.6.1.6 | 1590_._218_._peg_._2504 | -
L-Leucine:2-oxoglutarate aminotransferase | 2-Oxoglutarate + L-Leucine <-> L-Glutamate + 4MOP | cytosol | 2.6.1.42, 2.6.1.6, 2.6.1.67 | 1590_._218_._peg_._2504 | -